ecModel_batch (SysBioChalmers/EnzymeConstrained_humanModels): Fatty acid oxidation (part 2 of 7)
Organism: Homo sapiens
961 reactions and 56 genes.

163. Formation of 3-Hydoxy-Suberyl Coa (arm) (arm_3OHSUBCOAx)
   H2O + O2 + Suberyl Coenzyme A → pmet_3OHSUBCOAx  (peroxisome)
   Genes: (EHHADH and ACOX1) or (ECH1 and ACOX1)

164. Formation of 3-Hydoxy-Suberyl Coa (No1) (3OHSUBCOAxNo1)
   1.5288e-07 prot_Q08426 [extracellular] + 1.5288e-07 prot_Q15067 [extracellular] + pmet_3OHSUBCOAx [peroxisome] → H2O2 [peroxisome] + 3-Hydoxy-Suberyl Coenzyme A [peroxisome]
   Genes: EHHADH and ACOX1

165. Formation of 3-Hydoxy-Suberyl Coa (No2) (3OHSUBCOAxNo2)
   12.8601 prot_Q15067 [extracellular] + 12.8601 prot_Q13011 [extracellular] + pmet_3OHSUBCOAx [peroxisome] → H2O2 [peroxisome] + 3-Hydoxy-Suberyl Coenzyme A [peroxisome]
   Genes: ECH1 and ACOX1

166. Production of Suberylcarnitine (reversible) (arm) (arm_C8DCc_REV)
   CoA + Suberyl Carnitine → pmet_C8DCc_REV  (cytosol)
   Genes: CPT1A or CPT1B

167. Production of Suberylcarnitine (reversible) (No1) (C8DCc_REVNo1)
   0.0057438 prot_P50416 [extracellular] + pmet_C8DCc_REV [cytosol] → L-carnitine [cytosol] + Suberyl Coenzyme A [cytosol]
   Genes: CPT1A

168. Production of 3-Hydroxyhexadecanoylcarnitinec (arm) (arm_C16OHc)
   L-carnitine + 3-Hydroxyhexadecanoyl Coenzyme A → pmet_C16OHc  (cytosol)
   Genes: CPT1A or CPT1B

169. Production of 3-Hydroxyhexadecanoylcarnitinec (No1) (C16OHcNo1)
   0.0057438 prot_P50416 [extracellular] + pmet_C16OHc [cytosol] → CoA [cytosol] + 3-Hydroxyhexadecanoylcarnitine [cytosol]
   Genes: CPT1A

170. Production of 3-Hydroxyhexadecanoylcarnitinec (reversible) (arm) (arm_C16OHc_REV)
   CoA + 3-Hydroxyhexadecanoylcarnitine → pmet_C16OHc_REV  (cytosol)
   Genes: CPT1A or CPT1B

171. Production of 3-Hydroxyhexadecanoylcarnitinec (reversible) (No1) (C16OHc_REVNo1)
   0.0057438 prot_P50416 [extracellular] + pmet_C16OHc_REV [cytosol] → L-carnitine [cytosol] + 3-Hydroxyhexadecanoyl Coenzyme A [cytosol]
   Genes: CPT1A

172. Transport of 3-Hydroxyhexadecanoylcoa from Mitochondria into the Cytosol (reversible) (HDECAACBP_REV)
   3-Hydroxyhexadecanoyl Coenzyme A [cytosol] → 3-Hydroxyhexadecanoyl Coenzyme A [mitochondria]
   Genes: DBI

173. Transport of 3-Hydroxyhexadecanoylcoa from Mitochondria into the Cytosol (HDECAACBP)
   3-Hydroxyhexadecanoyl Coenzyme A [mitochondria] → 3-Hydroxyhexadecanoyl Coenzyme A [cytosol]
   Genes: DBI

174. Production of 3-Hydroxyoctadecadienoylcarnitine (arm) (arm_C182OHc)
   L-carnitine + 3-Hydroxyoctadecadienoyl Coenzyme A → pmet_C182OHc  (cytosol)
   Genes: CPT1A or CPT1B

175. Production of 3-Hydroxyoctadecadienoylcarnitine (No1) (C182OHcNo1)
   0.0057438 prot_P50416 [extracellular] + pmet_C182OHc [cytosol] → CoA [cytosol] + 3-Hydroxyoctadecadienoylcarnitine [cytosol]
   Genes: CPT1A

176. Production of 3-Hydroxyoctadecadienoylcarnitine (reversible) (arm) (arm_C182OHc_REV)
   CoA + 3-Hydroxyoctadecadienoylcarnitine → pmet_C182OHc_REV  (cytosol)
   Genes: CPT1A or CPT1B

177. Production of 3-Hydroxyoctadecadienoylcarnitine (reversible) (No1) (C182OHc_REVNo1)
   0.0057438 prot_P50416 [extracellular] + pmet_C182OHc_REV [cytosol] → L-carnitine [cytosol] + 3-Hydroxyoctadecadienoyl Coenzyme A [cytosol]
   Genes: CPT1A

178. Transport of 3-Hydroxyoctadecadienoyl Coenzyme A from Mitochondria into Cytosol (reversible) (OCTDEC2ACBP_REV)
   3-Hydroxyoctadecadienoyl Coenzyme A [cytosol] → 3-Hydroxyoctadecadienoyl Coenzyme A [mitochondria]
   Genes: DBI

179. Transport of 3-Hydroxyoctadecadienoyl Coenzyme A from Mitochondria into Cytosol (OCTDEC2ACBP)
   3-Hydroxyoctadecadienoyl Coenzyme A [mitochondria] → 3-Hydroxyoctadecadienoyl Coenzyme A [cytosol]
   Genes: DBI

180. Production of 3-Hydroxyoctadecanoylcarnitine (arm) (arm_C18OHc)
   L-carnitine + (S)-3-Hydroxyoctadecanoyl Coenzyme A → pmet_C18OHc  (cytosol)
   Genes: CPT1A or CPT1B

181. Production of 3-Hydroxyoctadecanoylcarnitine (No1) (C18OHcNo1)
   0.0057438 prot_P50416 [extracellular] + pmet_C18OHc [cytosol] → CoA [cytosol] + 3-Hydroxyoctadecanoyl Carnitine [cytosol]
   Genes: CPT1A

182. Production of 3-Hydroxyoctadecanoylcarnitine (reversible) (arm) (arm_C18OHc_REV)
   CoA + 3-Hydroxyoctadecanoyl Carnitine → pmet_C18OHc_REV  (cytosol)
   Genes: CPT1A or CPT1B

183. Production of 3-Hydroxyoctadecanoylcarnitine (reversible) (No1) (C18OHc_REVNo1)
   0.0057438 prot_P50416 [extracellular] + pmet_C18OHc_REV [cytosol] → L-carnitine [cytosol] + (S)-3-Hydroxyoctadecanoyl Coenzyme A [cytosol]
   Genes: CPT1A

184. Transport of (S)-3-Hydroxyoctadecanoyl Coenzyme A from Mitochondria into the Cytosol (reversible) (HOCDACBP_REV)
   (S)-3-Hydroxyoctadecanoyl Coenzyme A [cytosol] → (S)-3-Hydroxyoctadecanoyl Coenzyme A [mitochondria]
   Genes: DBI

185. Transport of (S)-3-Hydroxyoctadecanoyl Coenzyme A from Mitochondria into the Cytosol (HOCDACBP)
   (S)-3-Hydroxyoctadecanoyl Coenzyme A [mitochondria] → (S)-3-Hydroxyoctadecanoyl Coenzyme A [cytosol]
   Genes: DBI

186. Production of 3-Hydroxybytyryl Carnitinec (arm) (arm_C4OHc)
   L-carnitine + (R)-3-hydroxybutanoyl-CoA → pmet_C4OHc  (cytosol)
   Genes: CPT1A or CPT1B

187. Production of 3-Hydroxybytyryl Carnitinec (No1) (C4OHcNo1)
   0.0057438 prot_P50416 [extracellular] + pmet_C4OHc [cytosol] → CoA [cytosol] + 3-Hydroxy Butyryl Carnitine [cytosol]
   Genes: CPT1A

188. Production of 3-Hydroxybytyryl Carnitinec (reversible) (arm) (arm_C4OHc_REV)
   CoA + 3-Hydroxy Butyryl Carnitine → pmet_C4OHc_REV  (cytosol)
   Genes: CPT1A or CPT1B

189. Production of 3-Hydroxybytyryl Carnitinec (reversible) (No1) (C4OHc_REVNo1)
   0.0057438 prot_P50416 [extracellular] + pmet_C4OHc_REV [cytosol] → L-carnitine [cytosol] + (R)-3-hydroxybutanoyl-CoA [cytosol]
   Genes: CPT1A

190. Transport of (R)-3-Hydroxybutanoyl Coenzyme A into Cytosol (reversible) (3HBCOARc_REV)
   (R)-3-hydroxybutanoyl-CoA [cytosol] → (R)-3-hydroxybutanoyl-CoA [mitochondria]
   Genes: DBI

191. Transport of (R)-3-Hydroxybutanoyl Coenzyme A into Cytosol (3HBCOARc)
   (R)-3-hydroxybutanoyl-CoA [mitochondria] → (R)-3-hydroxybutanoyl-CoA [cytosol]
   Genes: DBI

192. Production of Tiglylcarnitine (arm) (arm_C51CPT1)
   L-carnitine + tiglyl-CoA → pmet_C51CPT1  (cytosol)
   Genes: CPT1A or CPT1B

193. Production of Tiglylcarnitine (No1) (C51CPT1No1)
   0.0057438 prot_P50416 [extracellular] + pmet_C51CPT1 [cytosol] → CoA [cytosol] + Tiglyl Carnitine [cytosol]
   Genes: CPT1A

194. Production of Tiglylcarnitine (reversible) (arm) (arm_C51CPT1_REV)
   CoA + Tiglyl Carnitine → pmet_C51CPT1_REV  (cytosol)
   Genes: CPT1A or CPT1B

195. Production of Tiglylcarnitine (reversible) (No1) (C51CPT1_REVNo1)
   0.0057438 prot_P50416 [extracellular] + pmet_C51CPT1_REV [cytosol] → L-carnitine [cytosol] + tiglyl-CoA [cytosol]
   Genes: CPT1A

196. Production of Hexanoylcarnitine (arm) (arm_C60CPT1)
   hexanoyl-CoA + L-carnitine → pmet_C60CPT1  (cytosol)
   Genes: CPT1A or CPT1B

197. Production of Hexanoylcarnitine (No1) (C60CPT1No1)
   0.0057438 prot_P50416 [extracellular] + pmet_C60CPT1 [cytosol] → CoA [cytosol] + Hexanoyl Carnitine [cytosol]
   Genes: CPT1A

198. Production of Hexanoylcarnitine (reversible) (arm) (arm_C60CPT1_REV)
   CoA + Hexanoyl Carnitine → pmet_C60CPT1_REV  (cytosol)
   Genes: CPT1A or CPT1B

199. Production of Hexanoylcarnitine (reversible) (No1) (C60CPT1_REVNo1)
   0.0057438 prot_P50416 [extracellular] + pmet_C60CPT1_REV [cytosol] → hexanoyl-CoA [cytosol] + L-carnitine [cytosol]
   Genes: CPT1A

200. Production of Adipoylcarnitine (arm) (arm_C6DCc)
   L-carnitine + Adipoyl Coenzyme A → pmet_C6DCc  (cytosol)
   Genes: CPT1A or CPT1B

201. Production of Adipoylcarnitine (No1) (C6DCcNo1)
   0.0057438 prot_P50416 [extracellular] + pmet_C6DCc [cytosol] → CoA [cytosol] + Adipoyl Carnitine [cytosol]
   Genes: CPT1A

202. Production of Adipoylcarnitine (reversible) (arm) (arm_C6DCc_REV)
   CoA + Adipoyl Carnitine → pmet_C6DCc_REV  (cytosol)
   Genes: CPT1A or CPT1B

203. Production of Adipoylcarnitine (reversible) (No1) (C6DCc_REVNo1)
   0.0057438 prot_P50416 [extracellular] + pmet_C6DCc_REV [cytosol] → L-carnitine [cytosol] + Adipoyl Coenzyme A [cytosol]
   Genes: CPT1A

204. Production of Suberylcarnitine (arm) (arm_C8DCc)
   L-carnitine + Suberyl Coenzyme A → pmet_C8DCc  (cytosol)
   Genes: CPT1A or CPT1B

205. Production of Suberylcarnitine (No1) (C8DCcNo1)
   0.0057438 prot_P50416 [extracellular] + pmet_C8DCc [cytosol] → CoA [cytosol] + Suberyl Carnitine [cytosol]
   Genes: CPT1A

206. Production of Suberylcarnitine (No2) (C8DCcNo2)
   0.0057438 prot_Q92523 [extracellular] + pmet_C8DCc [cytosol] → CoA [cytosol] + Suberyl Carnitine [cytosol]
   Genes: CPT1B

207. Formation of Dodecanedioyl Carnitine (arm) (arm_FAOXC12DCc)
   L-carnitine + Dodecanedioyl Coenzyme A → pmet_FAOXC12DCc  (cytosol)
   Genes: CPT1A or CPT1B

208. Formation of Dodecanedioyl Carnitine (No1) (FAOXC12DCcNo1)
   0.0057438 prot_P50416 [extracellular] + pmet_FAOXC12DCc [cytosol] → CoA [cytosol] + Dodecanedioyl Carnitine [cytosol]
   Genes: CPT1A

209. Formation of Dodecanedioyl Carnitine (reversible) (arm) (arm_FAOXC12DCc_REV)
   CoA + Dodecanedioyl Carnitine → pmet_FAOXC12DCc_REV  (cytosol)
   Genes: CPT1A or CPT1B

210. Formation of Dodecanedioyl Carnitine (reversible) (No1) (FAOXC12DCc_REVNo1)
   0.0057438 prot_P50416 [extracellular] + pmet_FAOXC12DCc_REV [cytosol] → L-carnitine [cytosol] + Dodecanedioyl Coenzyme A [cytosol]
   Genes: CPT1A

211. Malonylcoa->Malonylcarnitine (arm) (arm_FAOXC3DC)
   L-carnitine + malonyl-CoA → pmet_FAOXC3DC  (cytosol)
   Genes: CPT1A or CPT1B

212. Malonylcoa->Malonylcarnitine (No1) (FAOXC3DCNo1)
   0.0057438 prot_P50416 [extracellular] + pmet_FAOXC3DC [cytosol] → CoA [cytosol] + Malonyl Carnitine [cytosol]
   Genes: CPT1A

213. Malonylcoa->Malonylcarnitine (reversible) (arm) (arm_FAOXC3DC_REV)
   CoA + Malonyl Carnitine → pmet_FAOXC3DC_REV  (cytosol)
   Genes: CPT1A or CPT1B

214. Malonylcoa->Malonylcarnitine (reversible) (No1) (FAOXC3DC_REVNo1)
   0.0057438 prot_P50416 [extracellular] + pmet_FAOXC3DC_REV [cytosol] → L-carnitine [cytosol] + malonyl-CoA [cytosol]
   Genes: CPT1A

215. Succ->C4Dcc (arm) (arm_FAOXC4C4DCc)
   L-carnitine + succinyl-CoA → pmet_FAOXC4C4DCc  (cytosol)
   Genes: CPT1A or CPT1B

216. Succ->C4Dcc (No1) (FAOXC4C4DCcNo1)
   0.0057438 prot_P50416 [extracellular] + pmet_FAOXC4C4DCc [cytosol] → CoA [cytosol] + Succinyl Carnitine [cytosol]
   Genes: CPT1A

217. Succ->C4Dcc (reversible) (arm) (arm_FAOXC4C4DCc_REV)
   CoA + Succinyl Carnitine → pmet_FAOXC4C4DCc_REV  (cytosol)
   Genes: CPT1A or CPT1B

218. Succ->C4Dcc (reversible) (No1) (FAOXC4C4DCc_REVNo1)
   0.0057438 prot_P50416 [extracellular] + pmet_FAOXC4C4DCc_REV [cytosol] → L-carnitine [cytosol] + succinyl-CoA [cytosol]
   Genes: CPT1A

219. Production of Glutaryl Carnitine (arm) (arm_FAOXC5C5DCc)
   H+ + L-carnitine + glutaryl-CoA → pmet_FAOXC5C5DCc  (cytosol)
   Genes: CPT1A or CPT1B

220. Production of Glutaryl Carnitine (No1) (FAOXC5C5DCcNo1)
   0.0057438 prot_P50416 [extracellular] + pmet_FAOXC5C5DCc [cytosol] → CoA [cytosol] + Glutaryl Carnitine [cytosol]
   Genes: CPT1A

221. Production of Glutaryl Carnitine (reversible) (arm) (arm_FAOXC5C5DCc_REV)
   CoA + Glutaryl Carnitine → pmet_FAOXC5C5DCc_REV  (cytosol)
   Genes: CPT1A or CPT1B

222. Production of Glutaryl Carnitine (reversible) (No1) (FAOXC5C5DCc_REVNo1)
   0.0057438 prot_P50416 [extracellular] + pmet_FAOXC5C5DCc_REV [cytosol] → H+ [cytosol] + L-carnitine [cytosol] + glutaryl-CoA [cytosol]
   Genes: CPT1A

223. Transport of Glutaryl Coenzyme A from Mitochondria into Cytosol (reversible) (GLUTCOAACBP_REV)
   glutaryl-CoA [cytosol] → glutaryl-CoA [mitochondria]
   Genes: DBI

224. Transport of Glutaryl Coenzyme A from Mitochondria into Cytosol (GLUTCOAACBP)
   glutaryl-CoA [mitochondria] → glutaryl-CoA [cytosol]
   Genes: DBI

225. (3-Hydroxyisovalerylcoa->3-Hydroxyisovalerylcarnitine) (arm) (arm_FAOXC5OHc)
   L-carnitine + 3-Hydroxyisovaleryl Coenzyme A → pmet_FAOXC5OHc  (cytosol)
   Genes: CPT1A or CPT1B

226. (3-Hydroxyisovalerylcoa->3-Hydroxyisovalerylcarnitine) (No1) (FAOXC5OHcNo1)
   0.0057438 prot_P50416 [extracellular] + pmet_FAOXC5OHc [cytosol] → CoA [cytosol] + 3-Hydroxy-Isovaleryl Carnitine [cytosol]
   Genes: CPT1A

227. (3-Hydroxyisovalerylcoa->3-Hydroxyisovalerylcarnitine) (reversible) (arm) (arm_FAOXC5OHc_REV)
   CoA + 3-Hydroxy-Isovaleryl Carnitine → pmet_FAOXC5OHc_REV  (cytosol)
   Genes: CPT1A or CPT1B

228. (3-Hydroxyisovalerylcoa->3-Hydroxyisovalerylcarnitine) (reversible) (No1) (FAOXC5OHc_REVNo1)
   0.0057438 prot_P50416 [extracellular] + pmet_FAOXC5OHc_REV [cytosol] → L-carnitine [cytosol] + 3-Hydroxyisovaleryl Coenzyme A [cytosol]
   Genes: CPT1A

229. Transport of 3-Hydroxyisovalerylcoa from Mitochondria into the Cytosol (reversible) (HIVCACBP_REV)
   3-Hydroxyisovaleryl Coenzyme A [cytosol] → 3-Hydroxyisovaleryl Coenzyme A [mitochondria]
   Genes: DBI

230. Transport of 3-Hydroxyisovalerylcoa from Mitochondria into the Cytosol (HIVCACBP)
   3-Hydroxyisovaleryl Coenzyme A [mitochondria] → 3-Hydroxyisovaleryl Coenzyme A [cytosol]
   Genes: DBI

231. Transport of 11-Octadecenoyl Carnitine into the Mitochondrial Matrix (arm) (arm_OCD11COACPT1)
   L-carnitine + 11-Octadecenoyl Coenzyme A → pmet_OCD11COACPT1  (cytosol)
   Genes: CPT1A or CPT1B

232. Transport of 11-Octadecenoyl Carnitine into the Mitochondrial Matrix (No1) (OCD11COACPT1No1)
   0.0057438 prot_P50416 [extracellular] + pmet_OCD11COACPT1 [cytosol] → CoA [cytosol] + 11-Octadecenoyl Carnitine [cytosol]
   Genes: CPT1A

233. Transport of 11-Octadecenoyl Carnitine into the Mitochondrial Matrix (OCD11CRNCACT)
   11-Octadecenoyl Carnitine [cytosol] → 11-Octadecenoyl Carnitine [mitochondria]
   Genes: SLC25A20

234. Transport of 11-Octadecenoyl Carnitine into the Mitochondrial Matrix (reversible) (OCD11CRNCACT_REV)
   11-Octadecenoyl Carnitine [mitochondria] → 11-Octadecenoyl Carnitine [cytosol]
   Genes: SLC25A20

235. Transport of 11-Octadecenoyl Carnitine into the Mitochondrial Matrix (reversible) (arm) (arm_OCD11COACPT1_REV)
   CoA + 11-Octadecenoyl Carnitine → pmet_OCD11COACPT1_REV  (cytosol)
   Genes: CPT1A or CPT1B

236. Transport of 11-Octadecenoyl Carnitine into the Mitochondrial Matrix (reversible) (No1) (OCD11COACPT1_REVNo1)
   0.0057438 prot_P50416 [extracellular] + pmet_OCD11COACPT1_REV [cytosol] → L-carnitine [cytosol] + 11-Octadecenoyl Coenzyme A [cytosol]
   Genes: CPT1A

237. Transport of 11-Octadecenoyl Carnitine into the Mitochondrial Matrix (reversible) (No2) (OCD11COACPT1_REVNo2)
   0.0057438 prot_Q92523 [extracellular] + pmet_OCD11COACPT1_REV [cytosol] → L-carnitine [cytosol] + 11-Octadecenoyl Coenzyme A [cytosol]
   Genes: CPT1B

238. Transport of 11-Octadecenoyl Carnitine into the Mitochondrial Matrix (No1) (OCD11CRNCPT2No1)
   CoA [mitochondria] + 11-Octadecenoyl Carnitine [mitochondria] + 0.0057438 prot_P23786 [extracellular] → L-carnitine [mitochondria] + 11-Octadecenoyl Coenzyme A [mitochondria]
   Genes: CPT2

239. C161 Transport into the Mitochondria (reversible) (No1) (C161CPT22_REVNo1)
   (2E)-hexadecenoyl-CoA [mitochondria] + L-carnitine [mitochondria] + 0.0057438 prot_P23786 [extracellular] → CoA [mitochondria] + hexadecenoylcarnitine(9) [mitochondria]
   Genes: CPT2

240. C161 Transport into the Mitochondria (No1) (C161CPT22No1)
   CoA [mitochondria] + hexadecenoylcarnitine(9) [mitochondria] + 0.0057438 prot_P23786 [extracellular] → (2E)-hexadecenoyl-CoA [mitochondria] + L-carnitine [mitochondria]
   Genes: CPT2

241. Beta Oxidation Fatty Acid (arm) (arm_FAOXC161802m)
   (2E)-hexadecenoyl-CoA + 4 CoA + 3 FAD + 4 H2O + 4 NAD+ → pmet_FAOXC161802m  (mitochondria)
   Genes: ACADM or ACADS

242. Beta Oxidation Fatty Acid (No1) (FAOXC161802mNo1)
   1.4468e-05 prot_P11310 [extracellular] + pmet_FAOXC161802m [mitochondria] → 4 acetyl-CoA [mitochondria] + 3 FADH2 [mitochondria] + 4 H+ [mitochondria] + 4 NADH [mitochondria] + octanoyl-CoA [mitochondria]
   Genes: ACADM

243. Acetyl Coenzyme A C-Acyltransferase (reversible) (arm) (arm_RE3006M_REV)
   acetyl-CoA + Cis-6-Dodecenoyl Coenzyme A → pmet_RE3006M_REV  (mitochondria)
   Genes: HADHA or HADHB or ACAA2

244. Acetyl Coenzyme A C-Acyltransferase (reversible) (No1) (RE3006M_REVNo1)
   2.3837e-06 prot_P40939 [extracellular] + pmet_RE3006M_REV [mitochondria] → CoA [mitochondria] + 3-Oxo-Cis-8-Tetradecenoyl Coenzyme A [mitochondria]
   Genes: HADHA

245. Acetyl Coenzyme A C-Acyltransferase (arm) (arm_RE3006M)
   CoA + 3-Oxo-Cis-8-Tetradecenoyl Coenzyme A → pmet_RE3006M  (mitochondria)
   Genes: HADHA or HADHB or ACAA2

246. Acetyl Coenzyme A C-Acyltransferase (No1) (RE3006MNo1)
   2.3837e-06 prot_P40939 [extracellular] + pmet_RE3006M [mitochondria] → acetyl-CoA [mitochondria] + Cis-6-Dodecenoyl Coenzyme A [mitochondria]
   Genes: HADHA

247. Acyl Coenzyme A Oxidase (No1) (RE3624MNo1)
   O2 [mitochondria] + Cis-6-Dodecenoyl Coenzyme A [mitochondria] + 12.8601 prot_Q15067 [extracellular] → H2O2 [mitochondria] + trans,cis-lauro-2,6-dienoyl-CoA [mitochondria]
   Genes: ACOX1

248. Acetyl Coenzyme A C-Acyltransferase (No2) (RE3006MNo2)
   1.8769e-05 prot_P55084 [extracellular] + pmet_RE3006M [mitochondria] → acetyl-CoA [mitochondria] + Cis-6-Dodecenoyl Coenzyme A [mitochondria]
   Genes: HADHB

249. Acetyl Coenzyme A C-Acyltransferase (No3) (RE3006MNo3)
   1.8769e-05 prot_P42765 [extracellular] + pmet_RE3006M [mitochondria] → acetyl-CoA [mitochondria] + Cis-6-Dodecenoyl Coenzyme A [mitochondria]
   Genes: ACAA2

250. 3-Hydroxyacyl Coenzyme A Dehydrogenase (reversible) (arm) (arm_RE3005M_REV)
   H+ + NADH + 3-Oxo-Cis-8-Tetradecenoyl Coenzyme A → pmet_RE3005M_REV  (mitochondria)
   Genes: HSD17B10 or EHHADH or HSD17B4 or HADH

251. 3-Hydroxyacyl Coenzyme A Dehydrogenase (reversible) (No1) (RE3005M_REVNo1)
   5.4466e-07 prot_Q99714 [extracellular] + pmet_RE3005M_REV [mitochondria] → NAD+ [mitochondria] + (3S)-3-Hydroxy-Cis-8-Tetradecenoyl Coenzyme A [mitochondria]
   Genes: HSD17B10

252. 3-Hydroxyacyl Coenzyme A Dehydrogenase (arm) (arm_RE3005M)
   NAD+ + (3S)-3-Hydroxy-Cis-8-Tetradecenoyl Coenzyme A → pmet_RE3005M  (mitochondria)
   Genes: HSD17B10 or EHHADH or HSD17B4 or HADH

253. 3-Hydroxyacyl Coenzyme A Dehydrogenase (No1) (RE3005MNo1)
   1.5288e-07 prot_Q99714 [extracellular] + pmet_RE3005M [mitochondria] → H+ [mitochondria] + NADH [mitochondria] + 3-Oxo-Cis-8-Tetradecenoyl Coenzyme A [mitochondria]
   Genes: HSD17B10

254. 3-Hydroxyacyl Coenzyme A Dehydrogenase (No2) (RE3005MNo2)
   1.5288e-07 prot_Q08426 [extracellular] + pmet_RE3005M [mitochondria] → H+ [mitochondria] + NADH [mitochondria] + 3-Oxo-Cis-8-Tetradecenoyl Coenzyme A [mitochondria]
   Genes: EHHADH

255. 3-Hydroxyacyl Coenzyme A Dehydrogenase (No3) (RE3005MNo3)
   1.4172e-06 prot_P51659 [extracellular] + pmet_RE3005M [mitochondria] → H+ [mitochondria] + NADH [mitochondria] + 3-Oxo-Cis-8-Tetradecenoyl Coenzyme A [mitochondria]
   Genes: HSD17B4

256. 3-Hydroxyacyl Coenzyme A Dehydrogenase (No4) (RE3005MNo4)
   1.5288e-07 prot_Q16836 [extracellular] + pmet_RE3005M [mitochondria] → H+ [mitochondria] + NADH [mitochondria] + 3-Oxo-Cis-8-Tetradecenoyl Coenzyme A [mitochondria]
   Genes: HADH

257. Enoyl Coenzyme A Hydratase (reversible) (arm) (arm_RE3004M_REV)
   (3S)-3-Hydroxy-Cis-8-Tetradecenoyl Coenzyme A → pmet_RE3004M_REV  (mitochondria)
   Genes: HADHA or EHHADH or ECHS1 or HADHB

258. Enoyl Coenzyme A Hydratase (reversible) (No1) (RE3004M_REVNo1)
   2.3837e-06 prot_P40939 [extracellular] + pmet_RE3004M_REV [mitochondria] → H2O [mitochondria] + Trans-2-Cis-8-Tetradecadienoyl Coenzyme A [mitochondria]
   Genes: HADHA

259. Dodecenoyl Coenzyme A Isomerase (arm) (arm_RE3003M)
   Trans-2-Cis-8-Tetradecadienoyl Coenzyme A → pmet_RE3003M  (mitochondria)
   Genes: EHHADH or ECI1 or ECI2

260. Dodecenoyl Coenzyme A Isomerase (No1) (RE3003MNo1)
   1.5288e-07 prot_Q08426 [extracellular] + pmet_RE3003M [mitochondria] → Trans-3-Cis-8-Tetradecadienoyl Coenzyme A [mitochondria]
   Genes: EHHADH

261. 2,4-Dienoyl Coenzyme A Reductase (NADPH) (reversible) (No1) (RE3001M_REVNo1)
   NADP+ [mitochondria] + Trans-3-Cis-8-Tetradecadienoyl Coenzyme A [mitochondria] + 6.4094e-05 prot_Q16698 [extracellular] → H+ [mitochondria] + NADPH [mitochondria] + Trans-2-Cis,Cis-4,8-Tetradecatrienoyl Coenzyme A [mitochondria]
   Genes: DECR1

262. 2,4-Dienoyl Coenzyme A Reductase (NADPH) (No1) (RE3001MNo1)
   H+ [mitochondria] + NADPH [mitochondria] + Trans-2-Cis,Cis-4,8-Tetradecatrienoyl Coenzyme A [mitochondria] + 2.924e-05 prot_Q16698 [extracellular] → NADP+ [mitochondria] + Trans-3-Cis-8-Tetradecadienoyl Coenzyme A [mitochondria]
   Genes: DECR1

263. Dodecenoyl Coenzyme A Isomerase (reversible) (arm) (arm_RE3003M_REV)
   Trans-3-Cis-8-Tetradecadienoyl Coenzyme A → pmet_RE3003M_REV  (mitochondria)
   Genes: EHHADH or ECI1 or ECI2

264. Dodecenoyl Coenzyme A Isomerase (reversible) (No1) (RE3003M_REVNo1)
   1.5288e-07 prot_Q08426 [extracellular] + pmet_RE3003M_REV [mitochondria] → Trans-2-Cis-8-Tetradecadienoyl Coenzyme A [mitochondria]
   Genes: EHHADH

265. Enoyl Coenzyme A Hydratase (arm) (arm_RE3004M)
   H2O + Trans-2-Cis-8-Tetradecadienoyl Coenzyme A → pmet_RE3004M  (mitochondria)
   Genes: HADHA or EHHADH or ECHS1 or HADHB

266. Enoyl Coenzyme A Hydratase (No1) (RE3004MNo1)
   2.3837e-06 prot_P40939 [extracellular] + pmet_RE3004M [mitochondria] → (3S)-3-Hydroxy-Cis-8-Tetradecenoyl Coenzyme A [mitochondria]
   Genes: HADHA

267. Enoyl Coenzyme A Hydratase (No2) (RE3004MNo2)
   1.5288e-07 prot_Q08426 [extracellular] + pmet_RE3004M [mitochondria] → (3S)-3-Hydroxy-Cis-8-Tetradecenoyl Coenzyme A [mitochondria]
   Genes: EHHADH

268. Enoyl Coenzyme A Hydratase (No3) (RE3004MNo3)
   4.9017e-08 prot_P30084 [extracellular] + pmet_RE3004M [mitochondria] → (3S)-3-Hydroxy-Cis-8-Tetradecenoyl Coenzyme A [mitochondria]
   Genes: ECHS1

269. Enoyl Coenzyme A Hydratase (No4) (RE3004MNo4)
   1.8769e-05 prot_P55084 [extracellular] + pmet_RE3004M [mitochondria] → (3S)-3-Hydroxy-Cis-8-Tetradecenoyl Coenzyme A [mitochondria]
   Genes: HADHB

270. Dodecenoyl Coenzyme A Isomerase (reversible) (No2) (RE3003M_REVNo2)
   1.0175e-05 prot_P42126 [extracellular] + pmet_RE3003M_REV [mitochondria] → Trans-2-Cis-8-Tetradecadienoyl Coenzyme A [mitochondria]
   Genes: ECI1

271. Dodecenoyl Coenzyme A Isomerase (reversible) (No3) (RE3003M_REVNo3)
   1.0175e-05 prot_O75521 [extracellular] + pmet_RE3003M_REV [mitochondria] → Trans-2-Cis-8-Tetradecadienoyl Coenzyme A [mitochondria]
   Genes: ECI2

272. RE3000M (reversible) (No1) (RE3000M_REVNo1)
   Trans-2-Cis,Cis-4,8-Tetradecatrienoyl Coenzyme A [mitochondria] + 5.6805e-08 prot_Q13011 [extracellular] → (3E,5Z,8Z)-Tetradecatrienoyl Coenzyme A [mitochondria]
   Genes: ECH1

273. RE3000M (No1) (RE3000MNo1)
   (3E,5Z,8Z)-Tetradecatrienoyl Coenzyme A [mitochondria] + 5.6805e-08 prot_Q13011 [extracellular] → Trans-2-Cis,Cis-4,8-Tetradecatrienoyl Coenzyme A [mitochondria]
   Genes: ECH1

274. Dodecenoyl Coenzyme A Isomerase (reversible) (arm) (arm_RE2999M_REV)
   (3E,5Z,8Z)-Tetradecatrienoyl Coenzyme A → pmet_RE2999M_REV  (mitochondria)
   Genes: EHHADH or ECI1 or ECI2

275. Dodecenoyl Coenzyme A Isomerase (reversible) (No1) (RE2999M_REVNo1)
   1.5288e-07 prot_Q08426 [extracellular] + pmet_RE2999M_REV [mitochondria] → trans-2-cis,cis-5,8-tetradecatrienoyl-CoA [mitochondria]
   Genes: EHHADH

276. Dodecenoyl Coenzyme A Isomerase (arm) (arm_RE2999M)
   trans-2-cis,cis-5,8-tetradecatrienoyl-CoA → pmet_RE2999M  (mitochondria)
   Genes: EHHADH or ECI1 or ECI2

277. Dodecenoyl Coenzyme A Isomerase (No1) (RE2999MNo1)
   1.5288e-07 prot_Q08426 [extracellular] + pmet_RE2999M [mitochondria] → (3E,5Z,8Z)-Tetradecatrienoyl Coenzyme A [mitochondria]
   Genes: EHHADH

278. Dodecenoyl Coenzyme A Isomerase (No2) (RE2999MNo2)
   1.0175e-05 prot_P42126 [extracellular] + pmet_RE2999M [mitochondria] → (3E,5Z,8Z)-Tetradecatrienoyl Coenzyme A [mitochondria]
   Genes: ECI1

279. Dodecenoyl Coenzyme A Isomerase (No3) (RE2999MNo3)
   1.0175e-05 prot_O75521 [extracellular] + pmet_RE2999M [mitochondria] → (3E,5Z,8Z)-Tetradecatrienoyl Coenzyme A [mitochondria]
   Genes: ECI2

280. Dodecenoyl Coenzyme A Isomerase (reversible) (No2) (RE2999M_REVNo2)
   1.0175e-05 prot_P42126 [extracellular] + pmet_RE2999M_REV [mitochondria] → trans-2-cis,cis-5,8-tetradecatrienoyl-CoA [mitochondria]
   Genes: ECI1

281. Dodecenoyl Coenzyme A Isomerase (reversible) (No3) (RE2999M_REVNo3)
   1.0175e-05 prot_O75521 [extracellular] + pmet_RE2999M_REV [mitochondria] → trans-2-cis,cis-5,8-tetradecatrienoyl-CoA [mitochondria]
   Genes: ECI2

282. Dodecenoyl Coenzyme A Isomerase (No2) (RE3003MNo2)
   1.0175e-05 prot_P42126 [extracellular] + pmet_RE3003M [mitochondria] → Trans-3-Cis-8-Tetradecadienoyl Coenzyme A [mitochondria]
   Genes: ECI1

283. Dodecenoyl Coenzyme A Isomerase (No3) (RE3003MNo3)
   1.0175e-05 prot_O75521 [extracellular] + pmet_RE3003M [mitochondria] → Trans-3-Cis-8-Tetradecadienoyl Coenzyme A [mitochondria]
   Genes: ECI2

284. Enoyl Coenzyme A Hydratase (reversible) (No2) (RE3004M_REVNo2)
   1.5288e-07 prot_Q08426 [extracellular] + pmet_RE3004M_REV [mitochondria] → H2O [mitochondria] + Trans-2-Cis-8-Tetradecadienoyl Coenzyme A [mitochondria]
   Genes: EHHADH

285. Enoyl Coenzyme A Hydratase (reversible) (No3) (RE3004M_REVNo3)
   4.9017e-08 prot_P30084 [extracellular] + pmet_RE3004M_REV [mitochondria] → H2O [mitochondria] + Trans-2-Cis-8-Tetradecadienoyl Coenzyme A [mitochondria]
   Genes: ECHS1

286. Enoyl Coenzyme A Hydratase (reversible) (No4) (RE3004M_REVNo4)
   1.8769e-05 prot_P55084 [extracellular] + pmet_RE3004M_REV [mitochondria] → H2O [mitochondria] + Trans-2-Cis-8-Tetradecadienoyl Coenzyme A [mitochondria]
   Genes: HADHB

287. 3-Hydroxyacyl Coenzyme A Dehydrogenase (reversible) (No2) (RE3005M_REVNo2)
   5.4466e-07 prot_Q08426 [extracellular] + pmet_RE3005M_REV [mitochondria] → NAD+ [mitochondria] + (3S)-3-Hydroxy-Cis-8-Tetradecenoyl Coenzyme A [mitochondria]
   Genes: EHHADH

288. 3-Hydroxyacyl Coenzyme A Dehydrogenase (reversible) (No3) (RE3005M_REVNo3)
   1.4172e-06 prot_P51659 [extracellular] + pmet_RE3005M_REV [mitochondria] → NAD+ [mitochondria] + (3S)-3-Hydroxy-Cis-8-Tetradecenoyl Coenzyme A [mitochondria]
   Genes: HSD17B4

289. 3-Hydroxyacyl Coenzyme A Dehydrogenase (reversible) (No4) (RE3005M_REVNo4)
   5.4466e-07 prot_Q16836 [extracellular] + pmet_RE3005M_REV [mitochondria] → NAD+ [mitochondria] + (3S)-3-Hydroxy-Cis-8-Tetradecenoyl Coenzyme A [mitochondria]
   Genes: HADH

290. Acetyl Coenzyme A C-Acyltransferase (reversible) (No2) (RE3006M_REVNo2)
   0.00019841 prot_P55084 [extracellular] + pmet_RE3006M_REV [mitochondria] → CoA [mitochondria] + 3-Oxo-Cis-8-Tetradecenoyl Coenzyme A [mitochondria]
   Genes: HADHB

291. Acetyl Coenzyme A C-Acyltransferase (reversible) (No3) (RE3006M_REVNo3)
   0.00019841 prot_P42765 [extracellular] + pmet_RE3006M_REV [mitochondria] → CoA [mitochondria] + 3-Oxo-Cis-8-Tetradecenoyl Coenzyme A [mitochondria]
   Genes: ACAA2

292. Beta Oxidation of Med/Long Chain Fatty Acid (arm) (arm_FAOXC80)
   3 CoA + 3 FAD + 3 H2O + 3 NAD+ + octanoyl-CoA → pmet_FAOXC80  (mitochondria)
   Genes: ACADM or ACADS

293. Beta Oxidation of Med/Long Chain Fatty Acid (No1) (FAOXC80No1)
   1.4468e-05 prot_P11310 [extracellular] + pmet_FAOXC80 [mitochondria] → 4 acetyl-CoA [mitochondria] + 3 FADH2 [mitochondria] + 3 H+ [mitochondria] + 3 NADH [mitochondria]
   Genes: ACADM

294. Beta Oxidation of Med/Long Chain Fatty Acid (No2) (FAOXC80No2)
   0.0027778 prot_P16219 [extracellular] + pmet_FAOXC80 [mitochondria] → 4 acetyl-CoA [mitochondria] + 3 FADH2 [mitochondria] + 3 H+ [mitochondria] + 3 NADH [mitochondria]
   Genes: ACADS

295. Trans-Oct-2-Enoyl Coenzyme A Reductase (arm) (arm_r0633)
   NADP+ + octanoyl-CoA → pmet_r0633  (mitochondria)
   Genes: PECR or MECR

296. Trans-Oct-2-Enoyl Coenzyme A Reductase (No1) (r0633No1)
   8.7627e-05 prot_Q9BY49 [extracellular] + pmet_r0633 [mitochondria] → (2E)-octenoyl-CoA [mitochondria] + H+ [mitochondria] + NADPH [mitochondria]
   Genes: PECR

297. Trans-Oct-2-Enoyl Coenzyme A Reductase (reversible) (arm) (arm_r0633_REV)
   (2E)-octenoyl-CoA + H+ + NADPH → pmet_r0633_REV  (mitochondria)
   Genes: PECR or MECR

298. Trans-Oct-2-Enoyl Coenzyme A Reductase (reversible) (No1) (r0633_REVNo1)
   8.7627e-05 prot_Q9BY49 [extracellular] + pmet_r0633_REV [mitochondria] → NADP+ [mitochondria] + octanoyl-CoA [mitochondria]
   Genes: PECR

299. Acyl-CoA Oxidase (arm) (arm_r1448)
   octanoyl-CoA + ubiquinone → pmet_r1448  (mitochondria)
   Genes: ACOX3 or ACOX1

300. Acyl-CoA Oxidase (No1) (r1448No1)
   8.0051e-05 prot_O15254 [extracellular] + pmet_r1448 [mitochondria] → (2E)-octenoyl-CoA [mitochondria] + ubiquinol [mitochondria]
   Genes: ACOX3

301. Acyl-CoA Oxidase (No2) (r1448No2)
   8.0051e-05 prot_Q15067 [extracellular] + pmet_r1448 [mitochondria] → (2E)-octenoyl-CoA [mitochondria] + ubiquinol [mitochondria]
   Genes: ACOX1

302. Fatty Acid Beta Oxidation (C8->C6), Mitochondrial (No1) (FAOXC8C6mNo1)
   CoA [mitochondria] + FAD [mitochondria] + H2O [mitochondria] + NAD+ [mitochondria] + octanoyl-CoA [mitochondria] + 1.5288e-07 prot_P11310 [extracellular] + 1.5288e-07 prot_P30084 [extracellular] + 1.5288e-07 prot_Q16836 [extracellular] + 1.5288e-07 prot_P42765 [extracellular] → acetyl-CoA [mitochondria] + FADH2 [mitochondria] + H+ [mitochondria] + hexanoyl-CoA [mitochondria] + NADH [mitochondria]
   Genes: ACADM and ECHS1 and HADH and ACAA2

303. Acyl-CoA Oxidase (arm) (arm_r1450)
   hexanoyl-CoA + ubiquinone → pmet_r1450  (mitochondria)
   Genes: ACOX3 or ACOX1

304. Acyl-CoA Oxidase (No1) (r1450No1)
   0.0031211 prot_O15254 [extracellular] + pmet_r1450 [mitochondria] → (2E)-hexenoyl-CoA [mitochondria] + ubiquinol [mitochondria]
   Genes: ACOX3

305. Trans-Hex-2-Enoyl Coenzyme A Reductase (arm) (arm_r0791)
   (2E)-hexenoyl-CoA + H+ + NADPH → pmet_r0791  (mitochondria)
   Genes: PECR or MECR

306. Trans-Hex-2-Enoyl Coenzyme A Reductase (No1) (r0791No1)
   8.7627e-05 prot_Q9BY49 [extracellular] + pmet_r0791 [mitochondria] → hexanoyl-CoA [mitochondria] + NADP+ [mitochondria]
   Genes: PECR

307. Fatty Acid Beta Oxidation (C6->C4), Mitochondrial (No1) (FAOXC6C4mNo1)
   CoA [mitochondria] + FAD [mitochondria] + H2O [mitochondria] + hexanoyl-CoA [mitochondria] + NAD+ [mitochondria] + 1.5288e-07 prot_P11310 [extracellular] + 1.5288e-07 prot_P30084 [extracellular] + 1.5288e-07 prot_Q16836 [extracellular] + 1.5288e-07 prot_P42765 [extracellular] → acetyl-CoA [mitochondria] + butyryl-CoA [mitochondria] + FADH2 [mitochondria] + H+ [mitochondria] + NADH [mitochondria]
   Genes: ACADM and ECHS1 and HADH and ACAA2

308. Fatty Acid Beta Oxidation (C4->C2), Mitochondrial (No1) (FAOXC4C2mNo1)
   butyryl-CoA [mitochondria] + CoA [mitochondria] + FAD [mitochondria] + H2O [mitochondria] + NAD+ [mitochondria] + 1.5288e-07 prot_P16219 [extracellular] + 1.5288e-07 prot_P30084 [extracellular] + 1.5288e-07 prot_Q16836 [extracellular] + 1.5288e-07 prot_P42765 [extracellular] → 2 acetyl-CoA [mitochondria] + FADH2 [mitochondria] + H+ [mitochondria] + NADH [mitochondria]
   Genes: ACADS and ECHS1 and HADH and ACAA2

309. Trans-Hex-2-Enoyl Coenzyme A Reductase (reversible) (arm) (arm_r0791_REV)
   hexanoyl-CoA + NADP+ → pmet_r0791_REV  (mitochondria)
   Genes: PECR or MECR

310. Trans-Hex-2-Enoyl Coenzyme A Reductase (reversible) (No1) (r0791_REVNo1)
   8.7627e-05 prot_Q9BY49 [extracellular] + pmet_r0791_REV [mitochondria] → (2E)-hexenoyl-CoA [mitochondria] + H+ [mitochondria] + NADPH [mitochondria]
   Genes: PECR

311. Fatty Acid Beta Oxidation (C6:1->C4:0), Mitochondrial (No1) (FAOXC61C4mNo1)
   (2E)-hexenoyl-CoA [mitochondria] + CoA [mitochondria] + H2O [mitochondria] + NAD+ [mitochondria] + 1.5288e-07 prot_P30084 [extracellular] + 1.5288e-07 prot_Q16836 [extracellular] + 1.5288e-07 prot_P42765 [extracellular] → acetyl-CoA [mitochondria] + butyryl-CoA [mitochondria] + H+ [mitochondria] + NADH [mitochondria]
   Genes: ECHS1 and HADH and ACAA2

312. Trans-Hex-2-Enoyl Coenzyme A Reductase (reversible) (No2) (r0791_REVNo2)
   2.4802e-06 prot_Q9BV79 [extracellular] + pmet_r0791_REV [mitochondria] → (2E)-hexenoyl-CoA [mitochondria] + H+ [mitochondria] + NADPH [mitochondria]
   Genes: MECR

313. Trans-Hex-2-Enoyl Coenzyme A Reductase (No2) (r0791No2)
   0.0016244 prot_Q9BV79 [extracellular] + pmet_r0791 [mitochondria] → hexanoyl-CoA [mitochondria] + NADP+ [mitochondria]
   Genes: MECR

314. Acyl-CoA Oxidase (No2) (r1450No2)
   0.0031211 prot_Q15067 [extracellular] + pmet_r1450 [mitochondria] → (2E)-hexenoyl-CoA [mitochondria] + ubiquinol [mitochondria]
   Genes: ACOX1

315. Trans-Oct-2-Enoyl Coenzyme A Reductase (reversible) (No2) (r0633_REVNo2)
   0.0016244 prot_Q9BV79 [extracellular] + pmet_r0633_REV [mitochondria] → NADP+ [mitochondria] + octanoyl-CoA [mitochondria]
   Genes: MECR

316. Trans-Oct-2-Enoyl Coenzyme A Reductase (No2) (r0633No2)
   2.9301e-06 prot_Q9BV79 [extracellular] + pmet_r0633 [mitochondria] → (2E)-octenoyl-CoA [mitochondria] + H+ [mitochondria] + NADPH [mitochondria]
   Genes: MECR

317. Beta Oxidation Fatty Acid (No2) (FAOXC161802mNo2)
   6.825e-06 prot_P16219 [extracellular] + pmet_FAOXC161802m [mitochondria] → 4 acetyl-CoA [mitochondria] + 3 FADH2 [mitochondria] + 4 H+ [mitochondria] + 4 NADH [mitochondria] + octanoyl-CoA [mitochondria]
   Genes: ACADS

318. Trans-Hexadec-2-Enoyl Coenzyme A Reductase (reversible) (arm) (arm_r0309_REV)
   (2E)-hexadecenoyl-CoA + H+ + NADPH → pmet_r0309_REV  (mitochondria)
   Genes: PECR or MECR

319. Trans-Hexadec-2-Enoyl Coenzyme A Reductase (reversible) (No1) (r0309_REVNo1)
   8.7627e-05 prot_Q9BY49 [extracellular] + pmet_r0309_REV [mitochondria] → NADP+ [mitochondria] + palmitoyl-CoA [mitochondria]
   Genes: PECR

320. Beta Oxidation of Long Chain Fatty Acid (arm) (arm_FAOXC160)
   7 CoA + 7 FAD + 7 H2O + 7 NAD+ + palmitoyl-CoA → pmet_FAOXC160  (mitochondria)
   Genes: ACADM or ACADS

321. Beta Oxidation of Long Chain Fatty Acid (No1) (FAOXC160No1)
   1.4468e-05 prot_P11310 [extracellular] + pmet_FAOXC160 [mitochondria] → 8 acetyl-CoA [mitochondria] + 7 FADH2 [mitochondria] + 7 H+ [mitochondria] + 7 NADH [mitochondria]
   Genes: ACADM

322. Beta Oxidation of Long Chain Fatty Acid (No2) (FAOXC160No2)
   6.825e-06 prot_P16219 [extracellular] + pmet_FAOXC160 [mitochondria] → 8 acetyl-CoA [mitochondria] + 7 FADH2 [mitochondria] + 7 H+ [mitochondria] + 7 NADH [mitochondria]
   Genes: ACADS

323. Beta Oxidation of Long Chain Fatty Acid (arm) (arm_FAOXC16080m)
   4 CoA + 4 FAD + 4 H2O + 4 NAD+ + palmitoyl-CoA → pmet_FAOXC16080m  (mitochondria)
   Genes: ACADM or ACADS

324. Beta Oxidation of Long Chain Fatty Acid (No1) (FAOXC16080mNo1)
   1.4468e-05 prot_P11310 [extracellular] + pmet_FAOXC16080m [mitochondria] → 4 acetyl-CoA [mitochondria] + 4 FADH2 [mitochondria] + 4 H+ [mitochondria] + 4 NADH [mitochondria] + octanoyl-CoA [mitochondria]
   Genes: ACADM

325. Beta Oxidation of Long Chain Fatty Acid (No2) (FAOXC16080mNo2)
   6.825e-06 prot_P16219 [extracellular] + pmet_FAOXC16080m [mitochondria] → 4 acetyl-CoA [mitochondria] + 4 FADH2 [mitochondria] + 4 H+ [mitochondria] + 4 NADH [mitochondria] + octanoyl-CoA [mitochondria]
   Genes: ACADS